999416.50 (emmamglass/PATHGENN): Transport
Organism: Parabacteroides distasonis CL03T12C09
33 reactions.
The model file names no subsystems; reactions are grouped by the subsystem or pathway that their identifiers have in BiGG, VMH, KEGG or MetaCyc, so a group may be only a fragment of its pathway.

1. L-isoleucine transport via diffusion (extracellular to periplasm)
   L-Isoleucine [extracellular] -> L-Isoleucine [cytosol]

2. L-arginine transport via diffusion (extracellular to periplasm)
   L-Arginine [extracellular] -> L-Arginine [cytosol]

3. Trans-Rxnbwi-115362.Ce.Maizeexp.Val_Val
   L-Valine [extracellular] -> L-Valine [cytosol]

4. calcium (Ca+2) transport via diffusion (extracellular to periplasm)
   Ca2+ [extracellular] -> Ca2+ [cytosol]

5. L-leucine transport via diffusion (extracellular to periplasm)
   L-Leucine [extracellular] -> L-Leucine [cytosol]

6. L-cysteine transport via diffusion (extracellular to periplasm)
   L-Cysteine [extracellular] -> L-Cysteine [cytosol]

7. potassium sodium antiporter
   K+ [extracellular] + Na+ [extracellular] -> K+ [cytosol] + Na+ [cytosol]

8. Pantothenate transport via diffusion (extracellular to periplasm)
   PAN [extracellular] -> PAN [cytosol]

9. L-histidine transport via diffusion (extracellular to periplasm)
   L-Histidine [extracellular] -> L-Histidine [cytosol]

10. Trans-Rxnavi-26433.Ce.Brachyexp.2-Deoxyribose_2-Deoxyribose
   Thyminose [extracellular] -> Thyminose [cytosol]

11. manganese transport in via permease (no H+)
   Mn2+ [extracellular] -> Mn2+ [cytosol]

12. L-lysine transport via diffusion (extracellular to periplasm)
   L-Lysine [extracellular] -> L-Lysine [cytosol]

13. magnesium transport in/out via permease (no H+), EC 1.A.35.-.-
   Mg [extracellular] -> Mg [cytosol]

14. Folate Transport (Plasma Membrane)
   Folate [extracellular] -> Folate [cytosol]

15. chloride (Cl-1) transport via diffusion (extracellular to periplasm)
   Cl- [extracellular] -> Cl- [cytosol]

16. Pyridoxine active transporter
   Pyridoxol [extracellular] + H2O [cytosol] + ATP [cytosol] -> ADP [cytosol] + Phosphate [cytosol] + H+ [cytosol] + Pyridoxol [cytosol]

17. phosphate transport via diffusion (extracellular to periplasm)
   Phosphate [extracellular] -> Phosphate [cytosol]

18. cobalt (Co+2) transport via diffusion (extracellular to periplasm)
   Co2+ [extracellular] -> Co2+ [cytosol]

19. L-methionine transport via diffusion (extracellular to periplasm)
   L-Methionine [extracellular] -> L-Methionine [cytosol]

20. Hypoxanthine transport (periplasm)
   HYXN [extracellular] -> HYXN [cytosol]

21. Nicotinamide Transport
   Nicotinamide [extracellular] -> Nicotinamide [cytosol]

22. Riboflavin permease
   Riboflavin [extracellular] -> Riboflavin [cytosol]

23. tryptophan uptake
   L-Tryptophan [extracellular] -> L-Tryptophan [cytosol]

24. L-tyrosine transport via diffusion (extracellular to periplasm)
   L-Tyrosine [extracellular] -> L-Tyrosine [cytosol]

25. TRANS-RXN0-240.cp
   BIOT [extracellular] -> BIOT [cytosol]

26. L-glutamine transport via diffusion (extracellular to periplasm)
   L-Glutamine [extracellular] -> L-Glutamine [cytosol]

27. Trans-Rxnbwi-115362.Ce.Maizeexp.Asn_Asn
   L-Asparagine [extracellular] -> L-Asparagine [cytosol]

28. L-serine transport via diffusion (extracellular to periplasm)
   L-Serine [extracellular] -> L-Serine [cytosol]

29. L-threonine transport via diffusion (extracellular to periplasm)
   L-Threonine [extracellular] -> L-Threonine [cytosol]

30. D-Glucose Transport Via Pep:Pyr Pts
   D-Glucose [extracellular] + Phosphoenolpyruvate [cytosol] -> Pyruvate [cytosol] + D-glucose-6-phosphate [cytosol]

31. -
   L-Glutamate [extracellular] + L-Proline [extracellular] -> L-Glutamate [cytosol] + L-Proline [cytosol]

32. Trans-Rxnbwi-115362.Ce.Maizeexp.Gly_Gly
   Glycine [extracellular] -> Glycine [cytosol]

33. L-phenylalanine transport via diffusion (extracellular to periplasm)
   L-Phenylalanine [extracellular] -> L-Phenylalanine [cytosol]